One subsystem of AGORA2 Blautia nov ERR2221370, a genome-scale metabolic model of Blautia nov ERR2221370, version 2.01: 10 reactions and 12 genes.

1. aspartate kinase, irreversible
   L-aspartate + ATP -> 4-Phospho-L-aspartate + ADP  (cytosol)
   Genes: ERR2221370.contigs.RAST.CDS.1238 or ERR2221370.contigs.RAST.CDS.2275

2. aspartate-semialdehyde dehydrogenase, EC 1.2.1.11
   L-Aspartate 4-semialdehyde + NADP+ + phosphate <-> 4-Phospho-L-aspartate + H+ + NADPH  (cytosol)
   Genes: ERR2221370.contigs.RAST.CDS.1159

3. Glycine Hydroxymethyltransferase, Reversible, EC 2.1.2.1
   L-serine + 5,6,7,8-Tetrahydrofolate <-> Glycine + H2O + 5,10-Methylenetetrahydrofolate  (cytosol)
   Genes: ERR2221370.contigs.RAST.CDS.1128

4. Threonine Aldolase, EC 4.1.2.5
   L-threonine <-> Acetaldehyde + Glycine  (cytosol)
   Genes: ERR2221370.contigs.RAST.CDS.757

5. homoserine dehydrogenase (NADH), EC 1.1.1.3
   L-homoserine + NAD+ <-> L-Aspartate 4-semialdehyde + H+ + NADH  (cytosol)
   Genes: ERR2221370.contigs.RAST.CDS.3012 or ERR2221370.contigs.RAST.CDS.2513

6. homoserine dehydrogenase (NADPH), EC 1.1.1.3
   L-homoserine + NADP+ <-> L-Aspartate 4-semialdehyde + H+ + NADPH  (cytosol)
   Genes: ERR2221370.contigs.RAST.CDS.3012 or ERR2221370.contigs.RAST.CDS.2513

7. 3-Phospho-D-glycerateNAD+ 2-oxidoreductase, EC 1.1.1.95
   3-Phospho-D-glycerate + NAD+ <-> 3-phosphonatooxypyruvate(3-) + H+ + NADH  (cytosol)
   Genes: ERR2221370.contigs.RAST.CDS.134 or ERR2221370.contigs.RAST.CDS.224

8. Phosphoserine Transaminase, EC 2.6.1.52
   3-phosphonatooxypyruvate(3-) + L-glutamate -> 2-Oxoglutarate + O-Phospho-L-serine  (cytosol)
   Genes: ERR2221370.contigs.RAST.CDS.223

9. Threonine Synthase, EC 4.2.3.1
   H2O + O-phosphonato-L-homoserine(2-) -> phosphate + L-threonine  (cytosol)
   Genes: ERR2221370.contigs.RAST.CDS.2038

10. L-Threonine Deaminase, EC 4.3.1.19
   L-threonine -> 2-Oxobutanoate + Ammonium  (cytosol)
   Genes: ERR2221370.contigs.RAST.CDS.2304

Genes: ERR2221370.contigs.RAST.CDS.1159, ERR2221370.contigs.RAST.CDS.1238, ERR2221370.contigs.RAST.CDS.2275, ERR2221370.contigs.RAST.CDS.1128, ERR2221370.contigs.RAST.CDS.3012, ERR2221370.contigs.RAST.CDS.2513, ERR2221370.contigs.RAST.CDS.134, ERR2221370.contigs.RAST.CDS.224, ERR2221370.contigs.RAST.CDS.223, ERR2221370.contigs.RAST.CDS.757, ERR2221370.contigs.RAST.CDS.2304, ERR2221370.contigs.RAST.CDS.2038

Subsystem: Glycine, serine, alanine, and threonine metabolism